Tryptophan metabolism in Escherichia coli p0305293 14
Subsystem of AGORA2 Escherichia coli p0305293 14, a genome-scale metabolic model of Escherichia coli p0305293 14, version 2.01. It holds 11 reactions and 12 genes.

- 2 Acetyl-CoA <=> Acetoacetyl-CoA + CoA in the cytosol. Acetyl Coenzyme A C-Acetyltransferase (EC 2.3.1.9), encoded by (ECP030529314_RS15265 or ECP030529314_RS23385) or (ECP030529314_RS17875 or ECP030529314_RS23385 or ECP030529314_RS15265).
- chorismate + L-glutamine => anthranilate + L-glutamate + H+ + Pyruvate in the cytosol. anthranilate synthase (EC 4.1.3.27), encoded by 1125646.3.1741_1.peg.
- anthranilate + 5-Phospho-alpha-D-ribose 1-diphosphate => Diphosphate + N-(5-Phospho-D-ribosyl)anthranilate in the cytosol. anthranilate phosphoribosyltransferase (EC 2.4.2.18), encoded by 1125646.3.1740_5.peg.
- N-(5-Phospho-D-ribosyl)anthranilate <=> 1-(2-Carboxyphenylamino)-1-deoxy-D-ribulose 5-phosphate in the cytosol. phosphoribosylanthranilate isomerase (EC 5.3.1.24), encoded by 1125646.3.1739_9_6.peg.
- 1-(2-Carboxyphenylamino)-1-deoxy-D-ribulose 5-phosphate + H+ => C-(3-Indolyl)-glycerol 3-phosphate + CO2 + H2O in the cytosol. indole-3-glycerol-phosphate synthase (EC 4.1.1.48), encoded by 1125646.3.1739_9_6.peg.
- C-(3-Indolyl)-glycerol 3-phosphate + L-serine => Glyceraldehyde 3-phosphate + H2O + L-tryptophan in the cytosol. tryptophan synthase (indoleglycerol phosphate) (EC 4.2.1.20), encoded by 1125646.3.1737_10.peg or 1125646.3.1738_11.peg.
- C-(3-Indolyl)-glycerol 3-phosphate <=> Glyceraldehyde 3-phosphate + Indole in the cytosol. (1S,2R)-1-C-(indol-3-yl)glycerol 3-phosphate (EC 4.2.1.20), encoded by ECP030529314_RS08980 and ECP030529314_RS08975.
- Indole + L-serine => H2O + L-tryptophan in the cytosol. tryptophan synthase (indole) (EC 4.2.1.122, 4.2.1.20), encoded by ECP030529314_RS08975 and ECP030529314_RS08980.
- O2 + L-tryptophan => CO2 + H2O + Indole-3-acetamide in the cytosol. Tryptophan 2-monooxygenase (EC 1.13.12.3), no gene assigned.
- H2O + L-tryptophan => Indole + Ammonium + Pyruvate in the cytosol. Tryptophanase (L-tryptophan) irreversible, no gene assigned.
- chorismate + Ammonium => anthranilate + H2O + H+ + Pyruvate in the cytosol. anthranilate synthase 2 (EC 4.1.3.27), encoded by ECP030529314_RS08990 and ECP030529314_RS08995.

Genes: ECP030529314_RS15265, ECP030529314_RS23385, ECP030529314_RS17875, 1125646.3.1740_5.peg, 1125646.3.1741_1.peg, ECP030529314_RS08990, ECP030529314_RS08995, 1125646.3.1739_9_6.peg, 1125646.3.1737_10.peg, 1125646.3.1738_11.peg, ECP030529314_RS08975, ECP030529314_RS08980